One subsystem of Aliivibrio_sp_A21_bc65_testmultiplegenomes (TheMEMOLab/SalmonMicrobialGenomeAtlas_SMGA), a genome-scale metabolic model of an organism or community that the file does not name: 110 reactions and 106 genes.

reaction | equation | compartment | EC | gene rule | PMID
Demand for ATP, Cytosolic | ATP + H2O => ADP + H+ + phosphate | cytosol | - | - | -
DNA replication | => DNA replication | cytosol | - | (Aliivibrio_sp._A21_bc65__testmultiplegenomes.RAST.CDS.2883 or Aliivibrio_sp._A21_bc65__testmultiplegenomes.RAST.CDS.2867) or (Aliivibrio_sp._A21_bc65__testmultiplegenomes.RAST.CDS.2241 and Aliivibrio_sp._A21_bc65__testmultiplegenomes.RAST.CDS.3302 and Aliivibrio_sp._A21_bc65__testmultiplegenomes.RAST.CDS.933 and Aliivibrio_sp._A21_bc65__testmultiplegenomes.RAST.CDS.2856 and Aliivibrio_sp._A21_bc65__testmultiplegenomes.RAST.CDS.1102 and Aliivibrio_sp._A21_bc65__testmultiplegenomes.RAST.CDS.2534 and (Aliivibrio_sp._A21_bc65__testmultiplegenomes.RAST.CDS.257 or Aliivibrio_sp._A21_bc65__testmultiplegenomes.RAST.CDS.256) and (Aliivibrio_sp._A21_bc65__testmultiplegenomes.RAST.CDS.1402 or Aliivibrio_sp._A21_bc65__testmultiplegenomes.RAST.CDS.1401) and Aliivibrio_sp._A21_bc65__testmultiplegenomes.RAST.CDS.2240 and Aliivibrio_sp._A21_bc65__testmultiplegenomes.RAST.CDS.2238 and Aliivibrio_sp._A21_bc65__testmultiplegenomes.RAST.CDS.1840 and Aliivibrio_sp._A21_bc65__testmultiplegenomes.RAST.CDS.316) or Aliivibrio_sp._A21_bc65__testmultiplegenomes.RAST.CDS.419 or Aliivibrio_sp._A21_bc65__testmultiplegenomes.RAST.CDS.1658 or Aliivibrio_sp._A21_bc65__testmultiplegenomes.RAST.CDS.1780 or Aliivibrio_sp._A21_bc65__testmultiplegenomes.RAST.CDS.2556 | -
Protein biosynthesis | => Protein biosynthesis | cytosol | - | (Aliivibrio_sp._A21_bc65__testmultiplegenomes.RAST.CDS.1239 and Aliivibrio_sp._A21_bc65__testmultiplegenomes.RAST.CDS.1945 and Aliivibrio_sp._A21_bc65__testmultiplegenomes.RAST.CDS.1689 and Aliivibrio_sp._A21_bc65__testmultiplegenomes.RAST.CDS.236 and Aliivibrio_sp._A21_bc65__testmultiplegenomes.RAST.CDS.246 and Aliivibrio_sp._A21_bc65__testmultiplegenomes.RAST.CDS.1950 and Aliivibrio_sp._A21_bc65__testmultiplegenomes.RAST.CDS.2497 and Aliivibrio_sp._A21_bc65__testmultiplegenomes.RAST.CDS.1936 and Aliivibrio_sp._A21_bc65__testmultiplegenomes.RAST.CDS.1951 and Aliivibrio_sp._A21_bc65__testmultiplegenomes.RAST.CDS.2284 and Aliivibrio_sp._A21_bc65__testmultiplegenomes.RAST.CDS.2106 and Aliivibrio_sp._A21_bc65__testmultiplegenomes.RAST.CDS.1620 and (Aliivibrio_sp._A21_bc65__testmultiplegenomes.RAST.CDS.2535 or Aliivibrio_sp._A21_bc65__testmultiplegenomes.RAST.CDS.1483) and Aliivibrio_sp._A21_bc65__testmultiplegenomes.RAST.CDS.1964 and Aliivibrio_sp._A21_bc65__testmultiplegenomes.RAST.CDS.1197 and Aliivibrio_sp._A21_bc65__testmultiplegenomes.RAST.CDS.96 and (Aliivibrio_sp._A21_bc65__testmultiplegenomes.RAST.CDS.1939 or Aliivibrio_sp._A21_bc65__testmultiplegenomes.RAST.CDS.1482) and Aliivibrio_sp._A21_bc65__testmultiplegenomes.RAST.CDS.2246 and Aliivibrio_sp._A21_bc65__testmultiplegenomes.RAST.CDS.923 and Aliivibrio_sp._A21_bc65__testmultiplegenomes.RAST.CDS.924 and Aliivibrio_sp._A21_bc65__testmultiplegenomes.RAST.CDS.910 and Aliivibrio_sp._A21_bc65__testmultiplegenomes.RAST.CDS.1960 and Aliivibrio_sp._A21_bc65__testmultiplegenomes.RAST.CDS.2107 and Aliivibrio_sp._A21_bc65__testmultiplegenomes.RAST.CDS.1934 and Aliivibrio_sp._A21_bc65__testmultiplegenomes.RAST.CDS.2587 and Aliivibrio_sp._A21_bc65__testmultiplegenomes.RAST.CDS.2495 and Aliivibrio_sp._A21_bc65__testmultiplegenomes.RAST.CDS.1954 and Aliivibrio_sp._A21_bc65__testmultiplegenomes.RAST.CDS.1947 and Aliivibrio_sp._A21_bc65__testmultiplegenomes.RAST.CDS.1667 and Aliivibrio_sp._A21_bc65__testmultiplegenomes.RAST.CDS.1948 and Aliivibrio_sp._A21_bc65__testmultiplegenomes.RAST.CDS.1956 and Aliivibrio_sp._A21_bc65__testmultiplegenomes.RAST.CDS.1961 and Aliivibrio_sp._A21_bc65__testmultiplegenomes.RAST.CDS.1692 and Aliivibrio_sp._A21_bc65__testmultiplegenomes.RAST.CDS.1953 and Aliivibrio_sp._A21_bc65__testmultiplegenomes.RAST.CDS.1781 and Aliivibrio_sp._A21_bc65__testmultiplegenomes.RAST.CDS.1937 and Aliivibrio_sp._A21_bc65__testmultiplegenomes.RAST.CDS.1952 and Aliivibrio_sp._A21_bc65__testmultiplegenomes.RAST.CDS.1938 and Aliivibrio_sp._A21_bc65__testmultiplegenomes.RAST.CDS.2235 and Aliivibrio_sp._A21_bc65__testmultiplegenomes.RAST.CDS.2234 and Aliivibrio_sp._A21_bc65__testmultiplegenomes.RAST.CDS.1539 and Aliivibrio_sp._A21_bc65__testmultiplegenomes.RAST.CDS.1617 and Aliivibrio_sp._A21_bc65__testmultiplegenomes.RAST.CDS.1949 and Aliivibrio_sp._A21_bc65__testmultiplegenomes.RAST.CDS.1634 and Aliivibrio_sp._A21_bc65__testmultiplegenomes.RAST.CDS.1955 and Aliivibrio_sp._A21_bc65__testmultiplegenomes.RAST.CDS.2841 and Aliivibrio_sp._A21_bc65__testmultiplegenomes.RAST.CDS.1942 and Aliivibrio_sp._A21_bc65__testmultiplegenomes.RAST.CDS.926 and Aliivibrio_sp._A21_bc65__testmultiplegenomes.RAST.CDS.1718 and Aliivibrio_sp._A21_bc65__testmultiplegenomes.RAST.CDS.1965 and Aliivibrio_sp._A21_bc65__testmultiplegenomes.RAST.CDS.2558 and Aliivibrio_sp._A21_bc65__testmultiplegenomes.RAST.CDS.1943 and Aliivibrio_sp._A21_bc65__testmultiplegenomes.RAST.CDS.1919 and Aliivibrio_sp._A21_bc65__testmultiplegenomes.RAST.CDS.911 and Aliivibrio_sp._A21_bc65__testmultiplegenomes.RAST.CDS.1959 and Aliivibrio_sp._A21_bc65__testmultiplegenomes.RAST.CDS.266 and Aliivibrio_sp._A21_bc65__testmultiplegenomes.RAST.CDS.1918 and Aliivibrio_sp._A21_bc65__testmultiplegenomes.RAST.CDS.2498 and Aliivibrio_sp._A21_bc65__testmultiplegenomes.RAST.CDS.1957 and Aliivibrio_sp._A21_bc65__testmultiplegenomes.RAST.CDS.1313 and Aliivibrio_sp._A21_bc65__testmultiplegenomes.RAST.CDS.2398 and Aliivibrio_sp._A21_bc65__testmultiplegenomes.RAST.CDS.1958 and Aliivibrio_sp._A21_bc65__testmultiplegenomes.RAST.CDS.1944 and (Aliivibrio_sp._A21_bc65__testmultiplegenomes.RAST.CDS.2522 or Aliivibrio_sp._A21_bc65__testmultiplegenomes.RAST.CDS.3858) and Aliivibrio_sp._A21_bc65__testmultiplegenomes.RAST.CDS.980 and Aliivibrio_sp._A21_bc65__testmultiplegenomes.RAST.CDS.1941 and Aliivibrio_sp._A21_bc65__testmultiplegenomes.RAST.CDS.2397 and Aliivibrio_sp._A21_bc65__testmultiplegenomes.RAST.CDS.1399 and Aliivibrio_sp._A21_bc65__testmultiplegenomes.RAST.CDS.449 and Aliivibrio_sp._A21_bc65__testmultiplegenomes.RAST.CDS.2588 and Aliivibrio_sp._A21_bc65__testmultiplegenomes.RAST.CDS.1946) or Aliivibrio_sp._A21_bc65__testmultiplegenomes.RAST.CDS.2858 or Aliivibrio_sp._A21_bc65__testmultiplegenomes.RAST.CDS.1290 or Aliivibrio_sp._A21_bc65__testmultiplegenomes.RAST.CDS.2396 or Aliivibrio_sp._A21_bc65__testmultiplegenomes.RAST.CDS.2399 | -
RNA transcription | => RNA transcription | cytosol | - | (Aliivibrio_sp._A21_bc65__testmultiplegenomes.RAST.CDS.2401 or Aliivibrio_sp._A21_bc65__testmultiplegenomes.RAST.CDS.2400) and Aliivibrio_sp._A21_bc65__testmultiplegenomes.RAST.CDS.1671 and Aliivibrio_sp._A21_bc65__testmultiplegenomes.RAST.CDS.2247 and Aliivibrio_sp._A21_bc65__testmultiplegenomes.RAST.CDS.300 and Aliivibrio_sp._A21_bc65__testmultiplegenomes.RAST.CDS.2555 and Aliivibrio_sp._A21_bc65__testmultiplegenomes.RAST.CDS.2726 and Aliivibrio_sp._A21_bc65__testmultiplegenomes.RAST.CDS.1935 and (Aliivibrio_sp._A21_bc65__testmultiplegenomes.RAST.CDS.2400 or Aliivibrio_sp._A21_bc65__testmultiplegenomes.RAST.CDS.2401) | -
Boundary reactions, cytosol, leaves the system: 5-deoxyribose; Hydroquinone; KDO(2)-lipid IV(A) with laurate.
Boundary reactions, cytosol, both ways: 4,5-dihydroxy-2,3-pentanedione; Produced biomass.
Boundary reactions, extracellular space, both ways: 1,5-Diaminopentane; Acetate; Acetaldehyde; N-acetyl-D-glucosamine; Adenosylcobalamin; D-alanine; L-alanine; D-Alanyl-D-alanine; Arbutin; L-arginine; L-aspartate; Biotin; calcium(2+); Cob(I)alamin; Cadmium; cellobiose; L-cysteinylglycine; Choline; N,N-diacetylchitobiose; Chloride; Carbon dioxide; Co2+; cytosine; Cu2+; Deoxycytidine; Ethanol; Fe2+; Fe3+; Formate; D-Fructose; Fumarate; galactitol; D-Glucosamine; glycolaldehyde; D-glucose; L-glutamate; glycine betaine; Glycerol; Glycerol 3-phosphate; Gly-Cys; proton; Water; Hexadecanoate (n-C16:0); Hg2+; L-histidine; Hypoxanthine; L-isoleucine; potassium; D-lactate; L-leucine; L-lysine; L-malate; Maltose; Maltohexaose; maltotriose; D-Mannose; D-Methionine; L-methionine; L-methionine-R-sulfoxide; L-Methionine Sulfoxide; magnesium; Mn2+; D-Mannitol; Sodium; Nicotinate; Ammonium; nickel; NMN; O2; octadecanoate (n-C18:0); Ornithine; oxalate(2-); Lead; L-phenylalanine; Protoheme; hydrogenphosphate; (R)-Pantothenate; Diphosphate; Phenylpropanoate; Phosphonate; L-proline; Putrescine; D-ribose; Riboflavin; Salicin; D-glucitol; L-serine; Siroheme; sulfate; Spermidine; Succinate; Sucrose; Thiamin; Trehalose; L-tryptophan; tetradecanoate (n-C14:0); L-tyrosine; uracil; L-valine; Xanthine; Zinc.

Subsystem: Exchange/demand reaction